lactis_Fisetin (AndrasHartmann/OptPipe): Cysteine Metabolism
Organism: Lactococcus lactis
4 reactions and 4 genes.

reaction | equation | compartment | EC | gene rule | PMID
CYSTL: cystathionine b lyase | L_Cystathionine + H2O => L_Homocysteine + Ammonium + Pyruvate | cytoplasm | 4.4.1.8 | llmg_1776 | -
SERAT: serine O acetyltransferase | Acetyl_CoA + L_Serine <=> O Acetyl L serine + Coenzyme_A | cytoplasm | 2.3.1.30 | llmg_2042 | -
CYSS: cysteine synthase | O Acetyl L serine + Hydrogen_sulfide => Acetate + L_Cysteine + H | cytoplasm | 2.5.1.47, 2.5.1.65 | llmg_0508 or llmg_1775 | -
TRPAS1: Tryptophanase L cysteine | L_Cysteine + H2O => Hydrogen_sulfide + Ammonium + Pyruvate | cytoplasm | 4.4.1.1, 4.4.1.28, 4.4.1.8 | llmg_1776 | -

Genes: llmg_0508, llmg_1775, llmg_1776, llmg_2042